Reactions with no subsystem in Bifidobacterium longum longum CCUG 52486
Subsystem of AGORA2 Bifidobacterium longum longum CCUG 52486, a genome-scale metabolic model of Bifidobacterium longum longum CCUG 52486, version 2.01. It holds 3 reactions and 9 genes.

1. ATP synthase (four protons for one ATP) (ATPS4), EC 3.6.3.14
   ADP [cytosol] + 4 proton [extracellular space] + hydrogenphosphate [cytosol] -> ATP [cytosol] + Water [cytosol] + 3 proton [cytosol]
   Genes: 537937.5.peg.350 and 537937.5.peg.351 and 537937.5.peg.352 and 537937.5.peg.353 and 537937.5.peg.354 and 537937.5.peg.355 and 537937.5.peg.356 and 537937.5.peg.357

2. ferredoxin oxidoreductase (FRDOr), EC 1.18.1.2
   Reduced ferredoxin + Nicotinamide adenine dinucleotide phosphate <-> Oxidized ferredoxin + proton + Nicotinamide adenine dinucleotide phosphate - reduced  (cytosol)
   Genes: 537937.5.peg.541

3. biomass524
   0.020024 acyl carrier protein + 0.016391 Peptidoglycan polymer (n subunits) + 0.31096 L-alanine + 0.020024 S-Adenosyl-L-methionine + 0.22477 L-arginine + 0.17239 L-asparagine + 0.17239 L-aspartate + 40.0531 ATP + 0.020024 calcium(2+) + 0.020024 Chloride + 0.020024 Coenzyme A + 0.020024 Co2+ + 0.040362 CTP + 0.020024 Cu2+ + 0.066193 L-cysteine + 0.0098522 dATP + 0.0098522 dCTP + 0.0098522 dGTP + DNA replication + 0.0098522 dTTP + 0.020024 Flavin adenine dinucleotide oxidized + 0.020024 Fe2+ + 0.020024 Fe3+ + 0.30335 L-glutamine + 0.30335 L-glutamate + 0.47573 Glycine + 0.065512 GTP + 35.2379 Water + 0.095242 L-histidine + 0.3143 L-isoleucine + 0.020024 potassium + 0.40383 L-leucine + 0.37621 L-lysine + 0.13191 L-methionine + 0.020024 magnesium + 0.020024 Mn2+ + 0.020024 Nicotinamide adenine dinucleotide + 0.020024 Nicotinamide adenine dinucleotide phosphate + 0.20477 L-phenylalanine + 0.18715 L-proline + Protein biosynthesis + 0.020024 Pyridoxal 5-phosphate + 0.020024 Riboflavin + RNA transcription + 0.25191 L-serine + 0.020024 sulfate + 0.016391 minor teichoic acid (acetylgalactosamine glucose phosphate, n=30) + 0.21715 L-threonine + 0.063336 L-tryptophan + 0.12905 L-tyrosine + 0.016391 Undecaprenyl diphosphate + 0.001806 UDP-D-glucuronate + 0.043607 UTP + 0.35763 L-valine + 0.020024 Zinc -> 0.016391 Peptidoglycan polymer (n-1 subunits) + 40 ADP + 0.020024 apoprotein + Produced biomass + 40 proton + 39.98 hydrogenphosphate + 0.16341 Diphosphate  (cytosol)

Genes: 537937.5.peg.350, 537937.5.peg.351, 537937.5.peg.352, 537937.5.peg.353, 537937.5.peg.354, 537937.5.peg.355, 537937.5.peg.356, 537937.5.peg.357, 537937.5.peg.541